filtered-Reactions.tbl (DriesClose/Validation-PaRMMoSaHN): photorespiration
Organism: an organism or community that the file does not name
4 reactions and 9 genes.

reaction | equation | compartment | EC | gene rule | PMID
Glycolate:NAD+ oxidoreductase | NAD + Glycolate -> H+ + Glyoxalate + NADH | cytosol | 1.1.1.29 | NOEMGP_08950 or NOEMGP_09020 or NOEMGP_09040 or NOEMGP_10735 or NOEMGP_12785 or NOEMGP_14305 or NOEMGP_16930 or NOEMGP_16935 | -
D-Glycerate:NAD+ 2-oxidoreductase | NAD + Glycerate <-> H+ + NADH + Hydroxypyruvate | cytosol | 1.1.1.29 | NOEMGP_08950 or NOEMGP_09020 or NOEMGP_09040 or NOEMGP_10735 or NOEMGP_12785 or NOEMGP_14305 or NOEMGP_16930 or NOEMGP_16935 | -
ATP:(R)-glycerate 3-phosphotransferase | ATP + Glycerate -> H+ + ADP + 3-Phosphoglycerate | cytosol | 2.7.1.31 | NOEMGP_14315 | -
ATP:(R)-glycerate 2-phosphotransferase | ATP + Glycerate -> H+ + ADP + 2-Phospho-D-glycerate | cytosol | 2.7.1.31 | NOEMGP_14315 | -